Organism: Homo sapiens
Category: Metabolic

Description:
A triglyceride (TG, triacylglycerol, TAG, or triacylglyceride) is an ester derived from glycerol and three fatty acids. Triglycerides are the main constituents of body fat in humans and other animals, as well as vegetable fat. They are also present in the blood to enable the bidirectional transference of adipose fat and blood glucose from the liver, and are a major component of human skin oils. (Wikipedia) De novo biosynthesis of triglycerides is also known as the phosphatidic acid pathway, and it is mainly associated with the liver and adipose tissue. All membrane-localized enzymes are coloured dark green in the image. First, dihydroxyacetone phosphate (or glycerone phosphate) from glycolysis is used by the cytosolic enzyme glycerol-3-phosphate dehydrogenase [NAD(+)] to synthesize sn-glycerol 3-phosphate. Second, the mitochondrial outer membrane enzyme glycerol-3-phosphate acyltransferase esterifies an acyl-group to the sn-1 position of sn-glycerol 3-phosphate to form 1-acyl-sn-glycerol 3-phosphate (lysophosphatidic acid or LPA). The next three steps are localized to the endoplasmic reticulum membrane. The enzyme 1-acyl-sn-glycerol-3-phosphate acyltransferase converts LPA into phosphatidic acid (1,2-diacyl-sn-glycerol 3-phosphate) by esterifying an acyl-group to the sn-2 position of the glycerol backbone. Next, magnesium-dependent phosphatidate phosphatase catalyzes the conversion of phosphatidic acid into diacylglycerol. Last, the enzyme diacylglycerol O-acyltransferase synthesizes triacylglycerol from diacylglycerol and a fatty acyl-CoA.

Steps:
1. NADH + Dihydroxyacetone phosphate + Hydrogen Ion => NAD + Glycerol 3-phosphate; enzyme: Glycerol-3-phosphate dehydrogenase [NAD(+)], cytoplasmic (GPD1)
2. Anteisopentacosanoyl-CoA + Glycerol 3-phosphate => Coenzyme A + LPA(a-25:0/0:0); enzyme: Glycerol-3-phosphate acyltransferase 1, mitochondrial (GPAM)
3. LPA(a-25:0/0:0) + Pentadecanoyl-CoA => Coenzyme A + PA(a-25:0/15:0); enzyme: 1-acyl-sn-glycerol-3-phosphate acyltransferase alpha (AGPAT1)
4. PA(a-25:0/15:0) + Water => DG(a-25:0/15:0/0:0) + Phosphate; enzyme: Phosphatidate phosphatase LPIN1 (LPIN1)
5. DG(a-25:0/15:0/0:0) + Palmityl-CoA => Coenzyme A + TG(a-25:0/15:0/16:0); enzyme: Diacylglycerol O-acyltransferase 1 (DGAT1)

Linked pathways:
Glycolysis via Dihydroxyacetone phosphate

Proteins:
Glycerol-3-phosphate acyltransferase 1, mitochondrial (GPAM, Q9HCL2); Glycerol-3-phosphate dehydrogenase [NAD(+)], cytoplasmic (GPD1, P21695); 1-acyl-sn-glycerol-3-phosphate acyltransferase alpha (AGPAT1, Q99943); Diacylglycerol O-acyltransferase 1 (DGAT1, O75907); Phosphatidate phosphatase LPIN1 (LPIN1, Q14693)

Metabolites:
Anteisopentacosanoyl-CoA; Coenzyme A; DG(a-25:0/15:0/0:0); Dihydroxyacetone phosphate; Glycerol 3-phosphate; Hydrogen Ion; LPA(a-25:0/0:0); NAD; NADH; PA(a-25:0/15:0); Palmityl-CoA; Pentadecanoyl-CoA; Phosphate; TG(a-25:0/15:0/16:0); Water

References:
PMID 18238778, PMID 21873652, PMID 16214399, PMID 8944226, PMID 24549054, PMID 7772607, PMID 14702039, PMID 17974005

Pathway: De Novo Triacylglycerol Biosynthesis TG(a-25:0/15:0/16:0) (SMP0038856, PW039760)